Reactions with no subsystem in an organism or community that the file does not name (part 42 of 112)
Subsystem of pcSecKmarx (edkerk/pcSecYeastSpecies), a genome-scale metabolic model of an organism or community that the file does not name. It holds 17112 reactions and 738 genes.

- 27 ATP + 27 H2O + KLMA 30035 sp -> 27 H+ + 27 ADP + 27 phosphate + 4 L-serine + L-glutamate + 2 L-glutamine + 3 L-aspartate + L-alanine + L-cysteine + L-methionine + 2 L-leucine + 2 L-valine + L-isoleucine + L-lysine + L-phenylalanine + L-tyrosine in the cytoplasm. r_KLMA_30035_SP_degradation, no gene assigned.
- 27 ATP + 27 H2O + KLMA 30063 sp -> 27 H+ + 27 ADP + 27 phosphate + 2 L-glycine + 3 L-serine + L-glutamate + L-glutamine + 5 L-arginine + 2 L-threonine + L-methionine + L-leucine + 2 L-isoleucine + 2 L-lysine + L-proline in the cytoplasm. r_KLMA_30063_SP_degradation, no gene assigned.
- 562 ATP + 562 H2O + KLMA 30089 subunit -> 562 H+ + 562 ADP + 562 phosphate + 33 L-glycine + 48 L-serine + 17 L-glutamate + 9 L-glutamine + 18 L-aspartate + 16 L-alanine + 30 L-asparagine + 26 L-arginine + 15 L-threonine + 3 L-cysteine + 12 L-tryptophan + 12 L-methionine + 35 L-leucine + 25 L-valine + 23 L-isoleucine + 23 L-lysine + 23 L-proline + 17 L-histidine + 31 L-phenylalanine + 18 L-tyrosine in the cytoplasm. r_KLMA_30089_subunit_degradation, no gene assigned.
- 27 ATP + 27 H2O + KLMA 30093 sp -> 27 H+ + 27 ADP + 27 phosphate + 2 L-serine + 3 L-glutamate + L-glutamine + 2 L-alanine + L-asparagine + L-threonine + L-methionine + L-valine + 5 L-lysine + L-proline + 2 L-histidine + L-phenylalanine in the cytoplasm. r_KLMA_30093_SP_degradation, no gene assigned.
- 910 ATP + 910 H2O + KLMA 30105 subunit -> 910 H+ + 910 ADP + 910 phosphate + 54 L-glycine + 43 L-serine + 38 L-glutamate + 36 L-glutamine + 33 L-aspartate + 68 L-alanine + 30 L-asparagine + 33 L-arginine + 42 L-threonine + 2 L-cysteine + 7 L-tryptophan + 21 L-methionine + 56 L-leucine + 52 L-valine + 43 L-isoleucine + 43 L-lysine + 45 L-proline + 20 L-histidine + 21 L-phenylalanine + 14 L-tyrosine in the cytoplasm. r_KLMA_30105_subunit_degradation, no gene assigned.
- 27 ATP + 27 H2O + KLMA 30107 sp -> 27 H+ + 27 ADP + 27 phosphate + L-serine + 3 L-glutamate + 2 L-aspartate + 2 L-alanine + 2 L-threonine + L-methionine + 2 L-leucine + L-valine + 2 L-isoleucine + 2 L-lysine + 2 L-proline + L-tyrosine in the cytoplasm. r_KLMA_30107_SP_degradation, no gene assigned.
- 383 ATP + 383 H2O + KLMA 30148 subunit -> 383 H+ + 383 ADP + 383 phosphate + 12 L-glycine + 28 L-serine + 19 L-glutamate + 15 L-glutamine + 14 L-aspartate + 18 L-alanine + 13 L-asparagine + 18 L-arginine + 15 L-threonine + 4 L-cysteine + L-tryptophan + 5 L-methionine + 36 L-leucine + 25 L-valine + 19 L-isoleucine + 14 L-lysine + 18 L-proline + 10 L-histidine + 7 L-phenylalanine + 5 L-tyrosine in the cytoplasm. r_KLMA_30148_subunit_degradation, no gene assigned.
- 26 ATP + 26 H2O + KLMA 30152 sp -> 26 H+ + 26 ADP + 26 phosphate + 2 L-glycine + L-glutamine + L-asparagine + L-arginine + L-cysteine + L-methionine + 6 L-leucine + 2 L-valine + L-isoleucine + 3 L-phenylalanine + L-tyrosine in the cytoplasm. r_KLMA_30152_SP_degradation, no gene assigned.
- 27 ATP + 27 H2O + KLMA 30158 sp -> 27 H+ + 27 ADP + 27 phosphate + 4 L-serine + 3 L-alanine + L-asparagine + L-methionine + 4 L-leucine + 2 L-valine + 2 L-lysine + L-proline + 2 L-phenylalanine + L-tyrosine in the cytoplasm. r_KLMA_30158_SP_degradation, no gene assigned.
- 27 ATP + 27 H2O + KLMA 30164 sp -> 27 H+ + 27 ADP + 27 phosphate + L-glycine + 2 L-serine + 2 L-glutamate + L-glutamine + 2 L-aspartate + 2 L-alanine + 2 L-arginine + L-threonine + L-methionine + L-leucine + L-valine + L-isoleucine + 2 L-lysine + L-histidine + L-phenylalanine in the cytoplasm. r_KLMA_30164_SP_degradation, no gene assigned.
- 752 ATP + 752 H2O + KLMA 30196 subunit -> 752 H+ + 752 ADP + 752 phosphate + 29 L-glycine + 42 L-serine + 35 L-glutamate + 22 L-glutamine + 32 L-aspartate + 34 L-alanine + 41 L-asparagine + 26 L-arginine + 30 L-threonine + 9 L-cysteine + 12 L-tryptophan + 11 L-methionine + 50 L-leucine + 23 L-valine + 48 L-isoleucine + 42 L-lysine + 29 L-proline + 15 L-histidine + 22 L-phenylalanine + 28 L-tyrosine in the cytoplasm. r_KLMA_30196_subunit_degradation, no gene assigned.
- 27 ATP + 27 H2O + KLMA 30204 sp -> 27 H+ + 27 ADP + 27 phosphate + 3 L-serine + L-glutamate + L-glutamine + 2 L-aspartate + 3 L-alanine + L-asparagine + L-threonine + L-methionine + 2 L-leucine + 3 L-valine + 2 L-lysine + L-proline in the cytoplasm. r_KLMA_30204_SP_degradation, no gene assigned.
- 27 ATP + 27 H2O + KLMA 30221 sp -> 27 H+ + 27 ADP + 27 phosphate + 4 L-serine + 2 L-glutamate + L-glutamine + 4 L-arginine + L-methionine + L-leucine + 2 L-valine + L-isoleucine + 2 L-proline + 2 L-phenylalanine + L-tyrosine in the cytoplasm. r_KLMA_30221_SP_degradation, no gene assigned.
- 568 ATP + 568 H2O + KLMA 30224 subunit -> 568 H+ + 568 ADP + 568 phosphate + 21 L-glycine + 53 L-serine + 21 L-glutamate + 26 L-glutamine + 18 L-aspartate + 22 L-alanine + 23 L-asparagine + 23 L-arginine + 26 L-threonine + 2 L-cysteine + 5 L-tryptophan + 11 L-methionine + 43 L-leucine + 25 L-valine + 21 L-isoleucine + 35 L-lysine + 25 L-proline + 11 L-histidine + 17 L-phenylalanine + 10 L-tyrosine in the cytoplasm. r_KLMA_30224_subunit_degradation, no gene assigned.
- 27 ATP + 27 H2O + KLMA 30233 sp -> 27 H+ + 27 ADP + 27 phosphate + L-glycine + 5 L-serine + L-glutamate + L-glutamine + 2 L-aspartate + 2 L-asparagine + 3 L-arginine + L-methionine + 2 L-leucine + 2 L-valine + L-lysine in the cytoplasm. r_KLMA_30233_SP_degradation, no gene assigned.
- 27 ATP + 27 H2O + KLMA 30234 sp -> 27 H+ + 27 ADP + 27 phosphate + 2 L-glycine + 4 L-serine + L-glutamate + 3 L-aspartate + 2 L-alanine + 3 L-threonine + L-methionine + L-leucine + 2 L-isoleucine + 2 L-proline in the cytoplasm. r_KLMA_30234_SP_degradation, no gene assigned.
- 375 ATP + 375 H2O + KLMA 30243 subunit -> 375 H+ + 375 ADP + 375 phosphate + 20 L-glycine + 15 L-serine + 20 L-glutamate + 6 L-glutamine + 17 L-aspartate + 18 L-alanine + 20 L-asparagine + 16 L-arginine + 27 L-threonine + 5 L-cysteine + 4 L-tryptophan + 8 L-methionine + 26 L-leucine + 17 L-valine + 16 L-isoleucine + 19 L-lysine + 6 L-proline + 11 L-histidine + 9 L-phenylalanine + 10 L-tyrosine in the cytoplasm. r_KLMA_30243_subunit_degradation, no gene assigned.
- 27 ATP + 27 H2O + KLMA 30247 sp -> 27 H+ + 27 ADP + 27 phosphate + L-glycine + L-serine + 3 L-aspartate + 4 L-alanine + L-asparagine + L-methionine + 2 L-leucine + L-isoleucine + 2 L-lysine + L-proline + L-histidine + L-phenylalanine + 2 L-tyrosine in the cytoplasm. r_KLMA_30247_SP_degradation, no gene assigned.
- 27 ATP + 27 H2O + KLMA 30267 sp -> 27 H+ + 27 ADP + 27 phosphate + L-glycine + 2 L-serine + 2 L-glutamine + 5 L-alanine + L-arginine + L-threonine + L-methionine + 2 L-valine + 3 L-lysine + 2 L-phenylalanine + L-tyrosine in the cytoplasm. r_KLMA_30267_SP_degradation, no gene assigned.
- 27 ATP + 27 H2O + KLMA 30269 sp -> 27 H+ + 27 ADP + 27 phosphate + 2 L-glycine + 5 L-serine + L-glutamine + L-aspartate + 3 L-alanine + L-arginine + L-methionine + 3 L-valine + 3 L-lysine + L-histidine in the cytoplasm. r_KLMA_30269_SP_degradation, no gene assigned.
- 27 ATP + 27 H2O + KLMA 30274 sp -> 27 H+ + 27 ADP + 27 phosphate + L-serine + 2 L-arginine + L-cysteine + L-methionine + 6 L-leucine + 2 L-valine + 2 L-isoleucine + L-histidine + 2 L-phenylalanine + 3 L-tyrosine in the cytoplasm. r_KLMA_30274_SP_degradation, no gene assigned.
- 27 ATP + 27 H2O + KLMA 30276 sp -> 27 H+ + 27 ADP + 27 phosphate + 2 L-glycine + L-serine + 3 L-glutamate + L-glutamine + 2 L-aspartate + L-asparagine + L-methionine + 2 L-leucine + L-valine + 2 L-lysine + 2 L-proline + 3 L-histidine in the cytoplasm. r_KLMA_30276_SP_degradation, no gene assigned.
- 27 ATP + 27 H2O + KLMA 30281 sp -> 27 H+ + 27 ADP + 27 phosphate + L-glycine + L-serine + 2 L-alanine + 2 L-asparagine + 2 L-arginine + L-threonine + 2 L-methionine + 3 L-leucine + 2 L-valine + 2 L-isoleucine + L-histidine + L-phenylalanine + L-tyrosine in the cytoplasm. r_KLMA_30281_SP_degradation, no gene assigned.
- 295 ATP + 295 H2O + KLMA 30292 subunit -> 295 H+ + 295 ADP + 295 phosphate + 17 L-glycine + 21 L-serine + 14 L-glutamate + 9 L-glutamine + 14 L-aspartate + 9 L-alanine + 5 L-asparagine + 10 L-arginine + 11 L-threonine + L-cysteine + 2 L-tryptophan + 3 L-methionine + 32 L-leucine + 14 L-valine + 16 L-isoleucine + 19 L-lysine + 15 L-proline + 4 L-histidine + 4 L-phenylalanine + 8 L-tyrosine in the cytoplasm. r_KLMA_30292_subunit_degradation, no gene assigned.
- 2034 ATP + 2034 H2O + KLMA 30300 subunit -> 2034 H+ + 2034 ADP + 2034 phosphate + 99 L-glycine + 132 L-serine + 151 L-glutamate + 52 L-glutamine + 112 L-aspartate + 89 L-alanine + 87 L-asparagine + 103 L-arginine + 74 L-threonine + 5 L-cysteine + 19 L-tryptophan + 34 L-methionine + 134 L-leucine + 74 L-valine + 72 L-isoleucine + 138 L-lysine + 58 L-proline + 35 L-histidine + 55 L-phenylalanine + 43 L-tyrosine in the cytoplasm. r_KLMA_30300_subunit_degradation, no gene assigned.
- 27 ATP + 27 H2O + KLMA 30302 sp -> 27 H+ + 27 ADP + 27 phosphate + L-glycine + L-serine + 3 L-glutamate + L-glutamine + L-aspartate + 2 L-alanine + 2 L-asparagine + 3 L-arginine + 2 L-methionine + L-valine + 2 L-isoleucine + L-lysine + L-histidine in the cytoplasm. r_KLMA_30302_SP_degradation, no gene assigned.
- 27 ATP + 27 H2O + KLMA 30305 sp -> 27 H+ + 27 ADP + 27 phosphate + 4 L-glycine + L-glutamate + L-glutamine + 4 L-alanine + L-methionine + 2 L-leucine + 4 L-valine + L-isoleucine + 2 L-proline + L-tyrosine in the cytoplasm. r_KLMA_30305_SP_degradation, no gene assigned.
- 1014 ATP + 1014 H2O + KLMA 30312 subunit -> 1014 H+ + 1014 ADP + 1014 phosphate + 73 L-glycine + 41 L-serine + 43 L-glutamate + 21 L-glutamine + 48 L-aspartate + 69 L-alanine + 44 L-asparagine + 30 L-arginine + 53 L-threonine + 7 L-cysteine + 10 L-tryptophan + 16 L-methionine + 63 L-leucine + 46 L-valine + 49 L-isoleucine + 58 L-lysine + 40 L-proline + 17 L-histidine + 32 L-phenylalanine + 21 L-tyrosine in the cytoplasm. r_KLMA_30312_subunit_degradation, no gene assigned.
- 599 ATP + 599 H2O + KLMA 30325 subunit -> 599 H+ + 599 ADP + 599 phosphate + 26 L-glycine + 36 L-serine + 20 L-glutamate + 28 L-glutamine + 26 L-aspartate + 25 L-alanine + 26 L-asparagine + 20 L-arginine + 30 L-threonine + 7 L-cysteine + 3 L-tryptophan + 10 L-methionine + 52 L-leucine + 35 L-valine + 26 L-isoleucine + 26 L-lysine + 20 L-proline + 13 L-histidine + 18 L-phenylalanine + 15 L-tyrosine in the cytoplasm. r_KLMA_30325_subunit_degradation, no gene assigned.
- 27 ATP + 27 H2O + KLMA 30349 sp -> 27 H+ + 27 ADP + 27 phosphate + 2 L-glycine + L-serine + L-aspartate + 2 L-asparagine + 3 L-arginine + L-tryptophan + L-methionine + 4 L-leucine + 3 L-valine + 3 L-isoleucine in the cytoplasm. r_KLMA_30349_SP_degradation, no gene assigned.
- 27 ATP + 27 H2O + KLMA 30357 sp -> 27 H+ + 27 ADP + 27 phosphate + 2 L-glutamate + L-glutamine + L-aspartate + 2 L-asparagine + L-arginine + 2 L-threonine + L-cysteine + L-methionine + 4 L-leucine + L-valine + L-isoleucine + 2 L-lysine + 2 L-tyrosine in the cytoplasm. r_KLMA_30357_SP_degradation, no gene assigned.
- 27 ATP + 27 H2O + KLMA 30378 sp -> 27 H+ + 27 ADP + 27 phosphate + L-glycine + L-serine + L-glutamate + 2 L-glutamine + L-alanine + 2 L-threonine + L-methionine + 5 L-leucine + 3 L-valine + L-isoleucine + 2 L-lysine + L-phenylalanine in the cytoplasm. r_KLMA_30378_SP_degradation, no gene assigned.
- 27 ATP + 27 H2O + KLMA 30412 sp -> 27 H+ + 27 ADP + 27 phosphate + 2 L-glycine + 2 L-serine + 2 L-aspartate + 2 L-alanine + 2 L-arginine + L-methionine + L-leucine + L-isoleucine + 3 L-lysine + 4 L-phenylalanine + L-tyrosine in the cytoplasm. r_KLMA_30412_SP_degradation, no gene assigned.
- 747 ATP + 747 H2O + KLMA 30424 subunit -> 747 H+ + 747 ADP + 747 phosphate + 45 L-glycine + 43 L-serine + 34 L-glutamate + 21 L-glutamine + 27 L-aspartate + 47 L-alanine + 35 L-asparagine + 20 L-arginine + 29 L-threonine + 5 L-cysteine + 5 L-tryptophan + 6 L-methionine + 51 L-leucine + 40 L-valine + 31 L-isoleucine + 39 L-lysine + 29 L-proline + 10 L-histidine + 28 L-phenylalanine + 31 L-tyrosine in the cytoplasm. r_KLMA_30424_subunit_degradation, no gene assigned.
- 27 ATP + 27 H2O + KLMA 30430 sp -> 27 H+ + 27 ADP + 27 phosphate + L-glycine + 3 L-serine + 2 L-glutamine + 3 L-aspartate + L-alanine + L-asparagine + L-arginine + L-threonine + L-methionine + 2 L-leucine + L-valine + L-isoleucine + L-lysine + L-phenylalanine + L-tyrosine in the cytoplasm. r_KLMA_30430_SP_degradation, no gene assigned.
- 27 ATP + 27 H2O + KLMA 30456 sp -> 27 H+ + 27 ADP + 27 phosphate + L-serine + L-glutamate + L-glutamine + 2 L-aspartate + L-asparagine + 4 L-threonine + L-tryptophan + L-methionine + L-leucine + 2 L-valine + 2 L-proline + 2 L-phenylalanine + 2 L-tyrosine in the cytoplasm. r_KLMA_30456_SP_degradation, no gene assigned.
- 27 ATP + 27 H2O + KLMA 30505 sp -> 27 H+ + 27 ADP + 27 phosphate + 2 L-serine + 2 L-alanine + L-asparagine + 2 L-arginine + 3 L-threonine + L-methionine + 2 L-leucine + L-valine + 4 L-lysine + 2 L-proline + L-tyrosine in the cytoplasm. r_KLMA_30505_SP_degradation, no gene assigned.
- 916 ATP + 916 H2O + KLMA 30527 subunit -> 916 H+ + 916 ADP + 916 phosphate + 61 L-glycine + 58 L-serine + 44 L-glutamate + 22 L-glutamine + 34 L-aspartate + 63 L-alanine + 40 L-asparagine + 22 L-arginine + 38 L-threonine + 10 L-cysteine + 9 L-tryptophan + 13 L-methionine + 60 L-leucine + 53 L-valine + 48 L-isoleucine + 49 L-lysine + 34 L-proline + 11 L-histidine + 18 L-phenylalanine + 19 L-tyrosine in the cytoplasm. r_KLMA_30527_subunit_degradation, no gene assigned.
- 742 ATP + 742 H2O + KLMA 30530 subunit -> 742 H+ + 742 ADP + 742 phosphate + 40 L-glycine + 45 L-serine + 33 L-glutamate + 19 L-glutamine + 30 L-aspartate + 64 L-alanine + 27 L-asparagine + 26 L-arginine + 24 L-threonine + 6 L-cysteine + 5 L-tryptophan + 17 L-methionine + 51 L-leucine + 38 L-valine + 30 L-isoleucine + 34 L-lysine + 26 L-proline + 22 L-histidine + 18 L-phenylalanine + 17 L-tyrosine in the cytoplasm. r_KLMA_30530_subunit_degradation, no gene assigned.
- 27 ATP + 27 H2O + KLMA 30539 sp -> 27 H+ + 27 ADP + 27 phosphate + L-glycine + L-serine + 2 L-glutamate + L-glutamine + L-alanine + 2 L-asparagine + L-arginine + L-threonine + L-methionine + L-leucine + L-valine + 3 L-lysine + 2 L-proline + 3 L-tyrosine in the cytoplasm. r_KLMA_30539_SP_degradation, no gene assigned.
- 27 ATP + 27 H2O + KLMA 30545 sp -> 27 H+ + 27 ADP + 27 phosphate + 2 L-serine + 4 L-glutamine + 2 L-alanine + 3 L-asparagine + 2 L-threonine + 2 L-methionine + 2 L-valine + 2 L-lysine + L-proline + L-tyrosine in the cytoplasm. r_KLMA_30545_SP_degradation, no gene assigned.
- 27 ATP + 27 H2O + KLMA 30617 sp -> 27 H+ + 27 ADP + 27 phosphate + L-glycine + 2 L-glutamate + L-aspartate + L-alanine + L-asparagine + L-arginine + L-cysteine + L-methionine + L-leucine + 5 L-valine + 2 L-lysine + 4 L-phenylalanine in the cytoplasm. r_KLMA_30617_SP_degradation, no gene assigned.
- 521 ATP + 521 H2O + KLMA 30631 subunit -> 521 H+ + 521 ADP + 521 phosphate + 34 L-glycine + 25 L-serine + 31 L-glutamate + 14 L-glutamine + 17 L-aspartate + 37 L-alanine + 20 L-asparagine + 24 L-arginine + 25 L-threonine + 2 L-cysteine + 7 L-tryptophan + 8 L-methionine + 35 L-leucine + 27 L-valine + 15 L-isoleucine + 28 L-lysine + 15 L-proline + 5 L-histidine + 15 L-phenylalanine + 18 L-tyrosine in the cytoplasm. r_KLMA_30631_subunit_degradation, no gene assigned.
- 484 ATP + 484 H2O + KLMA 30640 subunit -> 484 H+ + 484 ADP + 484 phosphate + 37 L-glycine + 28 L-serine + 15 L-glutamate + 8 L-glutamine + 23 L-aspartate + 29 L-alanine + 18 L-asparagine + 13 L-arginine + 18 L-threonine + 7 L-cysteine + 7 L-tryptophan + 3 L-methionine + 35 L-leucine + 26 L-valine + 17 L-isoleucine + 28 L-lysine + 20 L-proline + 11 L-histidine + 13 L-phenylalanine + 18 L-tyrosine in the cytoplasm. r_KLMA_30640_subunit_degradation, no gene assigned.
- 865 ATP + 865 H2O + KLMA 30654 subunit -> 865 H+ + 865 ADP + 865 phosphate + 28 L-glycine + 62 L-serine + 37 L-glutamate + 41 L-glutamine + 34 L-aspartate + 47 L-alanine + 34 L-asparagine + 26 L-arginine + 38 L-threonine + 6 L-cysteine + 10 L-tryptophan + 15 L-methionine + 57 L-leucine + 37 L-valine + 31 L-isoleucine + 40 L-lysine + 30 L-proline + 17 L-histidine + 38 L-phenylalanine + 39 L-tyrosine in the cytoplasm. r_KLMA_30654_subunit_degradation, no gene assigned.
- 770 ATP + 770 H2O + KLMA 30672 subunit -> 770 H+ + 770 ADP + 770 phosphate + 51 L-glycine + 61 L-serine + 23 L-glutamate + 11 L-glutamine + 28 L-aspartate + 50 L-alanine + 25 L-asparagine + 22 L-arginine + 32 L-threonine + 7 L-cysteine + 12 L-tryptophan + 16 L-methionine + 50 L-leucine + 30 L-valine + 44 L-isoleucine + 32 L-lysine + 20 L-proline + 9 L-histidine + 46 L-phenylalanine + 25 L-tyrosine in the cytoplasm. r_KLMA_30672_subunit_degradation, no gene assigned.
- 378 ATP + 378 H2O + KLMA 30679 subunit -> 378 H+ + 378 ADP + 378 phosphate + 12 L-glycine + 18 L-serine + 21 L-glutamate + 12 L-glutamine + 24 L-aspartate + 19 L-alanine + 13 L-asparagine + 18 L-arginine + 13 L-threonine + 5 L-cysteine + L-tryptophan + 6 L-methionine + 33 L-leucine + 10 L-valine + 20 L-isoleucine + 22 L-lysine + 12 L-proline + 6 L-histidine + 13 L-phenylalanine + 14 L-tyrosine in the cytoplasm. r_KLMA_30679_subunit_degradation, no gene assigned.
- 673 ATP + 673 H2O + KLMA 30695 subunit -> 673 H+ + 673 ADP + 673 phosphate + 42 L-glycine + 37 L-serine + 36 L-glutamate + 9 L-glutamine + 38 L-aspartate + 36 L-alanine + 20 L-asparagine + 21 L-arginine + 21 L-threonine + 5 L-cysteine + 6 L-tryptophan + 12 L-methionine + 47 L-leucine + 34 L-valine + 36 L-isoleucine + 41 L-lysine + 26 L-proline + 10 L-histidine + 21 L-phenylalanine + 21 L-tyrosine in the cytoplasm. r_KLMA_30695_subunit_degradation, no gene assigned.
- 834 ATP + 834 H2O + KLMA 30722 subunit -> 834 H+ + 834 ADP + 834 phosphate + 42 L-glycine + 50 L-serine + 32 L-glutamate + 23 L-glutamine + 34 L-aspartate + 53 L-alanine + 25 L-asparagine + 30 L-arginine + 46 L-threonine + 5 L-cysteine + 8 L-tryptophan + 18 L-methionine + 63 L-leucine + 52 L-valine + 32 L-isoleucine + 46 L-lysine + 29 L-proline + 10 L-histidine + 19 L-phenylalanine + 26 L-tyrosine in the cytoplasm. r_KLMA_30722_subunit_degradation, no gene assigned.
- 31 ATP + 31 H2O + KLMA 40003 sp -> 31 H+ + 31 ADP + 31 phosphate + 4 L-glycine + L-serine + L-glutamate + L-aspartate + 5 L-alanine + L-arginine + L-threonine + L-methionine + 5 L-leucine + L-valine + L-isoleucine + L-lysine + L-tyrosine in the cytoplasm. r_KLMA_40003_SP_degradation, no gene assigned.
- 27 ATP + 27 H2O + KLMA 40009 sp -> 27 H+ + 27 ADP + 27 phosphate + 5 L-glycine + L-serine + 2 L-glutamine + L-methionine + 2 L-leucine + 4 L-valine + L-isoleucine + L-proline + 3 L-phenylalanine + L-tyrosine in the cytoplasm. r_KLMA_40009_SP_degradation, no gene assigned.
- 27 ATP + 27 H2O + KLMA 40019 sp -> 27 H+ + 27 ADP + 27 phosphate + L-glycine + 6 L-serine + 2 L-glutamate + 3 L-aspartate + L-alanine + L-asparagine + 2 L-arginine + L-methionine + L-leucine + 2 L-valine + L-isoleucine in the cytoplasm. r_KLMA_40019_SP_degradation, no gene assigned.
- 540 ATP + 540 H2O + KLMA 40047 subunit -> 540 H+ + 540 ADP + 540 phosphate + 33 L-glycine + 35 L-serine + 20 L-glutamate + 11 L-glutamine + 23 L-aspartate + 36 L-alanine + 24 L-asparagine + 14 L-arginine + 23 L-threonine + 12 L-cysteine + 4 L-tryptophan + 10 L-methionine + 36 L-leucine + 31 L-valine + 24 L-isoleucine + 33 L-lysine + 14 L-proline + 9 L-histidine + 13 L-phenylalanine + 12 L-tyrosine in the cytoplasm. r_KLMA_40047_subunit_degradation, no gene assigned.
- 27 ATP + 27 H2O + KLMA 40070 sp -> 27 H+ + 27 ADP + 27 phosphate + L-glycine + 2 L-serine + L-glutamate + L-aspartate + 2 L-arginine + L-threonine + L-methionine + L-leucine + 2 L-valine + 3 L-isoleucine + 3 L-lysine + L-histidine + 2 L-phenylalanine in the cytoplasm. r_KLMA_40070_SP_degradation, no gene assigned.
- 611 ATP + 611 H2O + KLMA 40083 subunit -> 611 H+ + 611 ADP + 611 phosphate + 30 L-glycine + 42 L-serine + 28 L-glutamate + 16 L-glutamine + 21 L-aspartate + 41 L-alanine + 21 L-asparagine + 21 L-arginine + 21 L-threonine + 6 L-cysteine + 6 L-tryptophan + 10 L-methionine + 45 L-leucine + 31 L-valine + 27 L-isoleucine + 29 L-lysine + 28 L-proline + 16 L-histidine + 17 L-phenylalanine + 15 L-tyrosine in the cytoplasm. r_KLMA_40083_subunit_degradation, no gene assigned.
- 27 ATP + 27 H2O + KLMA 40084 sp -> 27 H+ + 27 ADP + 27 phosphate + L-glycine + L-serine + 2 L-glutamate + 2 L-glutamine + 4 L-alanine + L-asparagine + 2 L-methionine + 3 L-leucine + L-isoleucine + 3 L-proline + L-tyrosine in the cytoplasm. r_KLMA_40084_SP_degradation, no gene assigned.
- 27 ATP + 27 H2O + KLMA 40087 sp -> 27 H+ + 27 ADP + 27 phosphate + L-glycine + L-serine + 3 L-glutamate + 2 L-aspartate + L-alanine + 3 L-threonine + L-methionine + 2 L-leucine + L-valine + L-isoleucine + 2 L-lysine + 2 L-proline + L-tyrosine in the cytoplasm. r_KLMA_40087_SP_degradation, no gene assigned.
- 652 ATP + 652 H2O + KLMA 40110 subunit -> 652 H+ + 652 ADP + 652 phosphate + 24 L-glycine + 37 L-serine + 31 L-glutamate + 25 L-glutamine + 27 L-aspartate + 48 L-alanine + 24 L-asparagine + 18 L-arginine + 28 L-threonine + 5 L-cysteine + 3 L-tryptophan + 12 L-methionine + 48 L-leucine + 37 L-valine + 23 L-isoleucine + 38 L-lysine + 25 L-proline + 11 L-histidine + 23 L-phenylalanine + 16 L-tyrosine in the cytoplasm. r_KLMA_40110_subunit_degradation, no gene assigned.
- 27 ATP + 27 H2O + KLMA 40126 sp -> 27 H+ + 27 ADP + 27 phosphate + L-alanine + L-arginine + L-threonine + 2 L-cysteine + 2 L-tryptophan + L-methionine + 7 L-leucine + L-valine + 4 L-isoleucine + L-phenylalanine in the cytoplasm. r_KLMA_40126_SP_degradation, no gene assigned.
- 704 ATP + 704 H2O + KLMA 40139 subunit -> 704 H+ + 704 ADP + 704 phosphate + 34 L-glycine + 44 L-serine + 42 L-glutamate + 27 L-glutamine + 22 L-aspartate + 39 L-alanine + 20 L-asparagine + 22 L-arginine + 25 L-threonine + 8 L-cysteine + 3 L-tryptophan + 10 L-methionine + 56 L-leucine + 35 L-valine + 34 L-isoleucine + 37 L-lysine + 33 L-proline + 11 L-histidine + 19 L-phenylalanine + 22 L-tyrosine in the cytoplasm. r_KLMA_40139_subunit_degradation, no gene assigned.
- 27 ATP + 27 H2O + KLMA 40176 sp -> 27 H+ + 27 ADP + 27 phosphate + L-glycine + 2 L-serine + 2 L-glutamate + L-glutamine + 4 L-alanine + L-asparagine + 2 L-arginine + 2 L-threonine + L-cysteine + L-tryptophan + L-methionine + L-leucine + L-isoleucine + L-phenylalanine in the cytoplasm. r_KLMA_40176_SP_degradation, no gene assigned.
- 500 ATP + 500 H2O + KLMA 40178 subunit -> 500 H+ + 500 ADP + 500 phosphate + 23 L-glycine + 26 L-serine + 27 L-glutamate + 18 L-glutamine + 19 L-aspartate + 25 L-alanine + 10 L-asparagine + 18 L-arginine + 23 L-threonine + 2 L-cysteine + 6 L-tryptophan + 9 L-methionine + 29 L-leucine + 22 L-valine + 26 L-isoleucine + 32 L-lysine + 28 L-proline + 7 L-histidine + 19 L-phenylalanine + 17 L-tyrosine in the cytoplasm. r_KLMA_40178_subunit_degradation, no gene assigned.
- 27 ATP + 27 H2O + KLMA 40179 sp -> 27 H+ + 27 ADP + 27 phosphate + L-glycine + 2 L-glutamate + 2 L-glutamine + 2 L-aspartate + 2 L-alanine + L-asparagine + L-cysteine + L-methionine + 4 L-leucine + L-valine + L-isoleucine + L-lysine + L-proline + L-tyrosine in the cytoplasm. r_KLMA_40179_SP_degradation, no gene assigned.
- 27 ATP + 27 H2O + KLMA 40217 sp -> 27 H+ + 27 ADP + 27 phosphate + L-glycine + 4 L-serine + 2 L-glutamate + L-aspartate + 2 L-alanine + 2 L-asparagine + L-arginine + L-methionine + 2 L-histidine + 5 L-tyrosine in the cytoplasm. r_KLMA_40217_SP_degradation, no gene assigned.
- 661 ATP + 661 H2O + KLMA 40238 subunit -> 661 H+ + 661 ADP + 661 phosphate + 35 L-glycine + 58 L-serine + 29 L-glutamate + 15 L-glutamine + 34 L-aspartate + 24 L-alanine + 19 L-asparagine + 27 L-arginine + 26 L-threonine + 8 L-cysteine + 8 L-tryptophan + 15 L-methionine + 46 L-leucine + 22 L-valine + 23 L-isoleucine + 37 L-lysine + 31 L-proline + 13 L-histidine + 21 L-phenylalanine + 19 L-tyrosine in the cytoplasm. r_KLMA_40238_subunit_degradation, no gene assigned.
- 27 ATP + 27 H2O + KLMA 40257 sp -> 27 H+ + 27 ADP + 27 phosphate + 2 L-glycine + 4 L-serine + 2 L-glutamate + 2 L-glutamine + L-alanine + 2 L-arginine + 2 L-methionine + 3 L-leucine + L-isoleucine + L-proline + L-phenylalanine in the cytoplasm. r_KLMA_40257_SP_degradation, no gene assigned.
- 757 ATP + 757 H2O + KLMA 40259 subunit -> 757 H+ + 757 ADP + 757 phosphate + 66 L-glycine + 48 L-serine + 31 L-glutamate + 15 L-glutamine + 30 L-aspartate + 47 L-alanine + 23 L-asparagine + 20 L-arginine + 34 L-threonine + 10 L-cysteine + 3 L-tryptophan + 25 L-methionine + 40 L-leucine + 35 L-valine + 39 L-isoleucine + 40 L-lysine + 30 L-proline + 10 L-histidine + 18 L-phenylalanine + 20 L-tyrosine in the cytoplasm. r_KLMA_40259_subunit_degradation, no gene assigned.
- 27 ATP + 27 H2O + KLMA 40267 sp -> 27 H+ + 27 ADP + 27 phosphate + 2 L-glycine + L-serine + L-alanine + 4 L-arginine + 2 L-threonine + L-cysteine + L-methionine + 3 L-leucine + 2 L-valine + L-isoleucine + L-proline + 2 L-tyrosine in the cytoplasm. r_KLMA_40267_SP_degradation, no gene assigned.
- 27 ATP + 27 H2O + KLMA 40309 sp -> 27 H+ + 27 ADP + 27 phosphate + 4 L-serine + L-glutamate + L-alanine + 3 L-methionine + 3 L-leucine + 3 L-valine + 2 L-isoleucine + 3 L-phenylalanine + L-tyrosine in the cytoplasm. r_KLMA_40309_SP_degradation, no gene assigned.
- 27 ATP + 27 H2O + KLMA 40337 sp -> 27 H+ + 27 ADP + 27 phosphate + 2 L-serine + 3 L-glutamate + 2 L-glutamine + L-aspartate + L-alanine + L-asparagine + L-tryptophan + L-methionine + L-leucine + L-valine + L-isoleucine + 2 L-lysine + L-proline + L-histidine + L-phenylalanine + L-tyrosine in the cytoplasm. r_KLMA_40337_SP_degradation, no gene assigned.
- 27 ATP + 27 H2O + KLMA 40343 sp -> 27 H+ + 27 ADP + 27 phosphate + L-glycine + L-serine + 2 L-alanine + L-asparagine + 2 L-threonine + 2 L-cysteine + L-methionine + 3 L-leucine + 4 L-valine + 2 L-isoleucine + 2 L-phenylalanine in the cytoplasm. r_KLMA_40343_SP_degradation, no gene assigned.
- 620 ATP + 620 H2O + KLMA 40344 subunit -> 620 H+ + 620 ADP + 620 phosphate + 22 L-glycine + 26 L-serine + 26 L-glutamate + 16 L-glutamine + 42 L-aspartate + 22 L-alanine + 31 L-asparagine + 19 L-arginine + 27 L-threonine + 11 L-cysteine + 8 L-tryptophan + 11 L-methionine + 47 L-leucine + 32 L-valine + 30 L-isoleucine + 46 L-lysine + 18 L-proline + 9 L-histidine + 20 L-phenylalanine + 15 L-tyrosine in the cytoplasm. r_KLMA_40344_subunit_degradation, no gene assigned.
- 27 ATP + 27 H2O + KLMA 40359 sp -> 27 H+ + 27 ADP + 27 phosphate + L-serine + L-glutamate + 3 L-alanine + L-asparagine + 2 L-cysteine + L-tryptophan + L-methionine + 2 L-leucine + L-valine + 2 L-isoleucine + L-lysine + L-proline + 2 L-phenylalanine + 2 L-tyrosine in the cytoplasm. r_KLMA_40359_SP_degradation, no gene assigned.
- 27 ATP + 27 H2O + KLMA 40361 sp -> 27 H+ + 27 ADP + 27 phosphate + 3 L-serine + 2 L-glutamate + L-glutamine + L-alanine + L-asparagine + L-arginine + L-methionine + L-leucine + 2 L-isoleucine + L-lysine + 6 L-phenylalanine + L-tyrosine in the cytoplasm. r_KLMA_40361_SP_degradation, no gene assigned.
- 27 ATP + 27 H2O + KLMA 40391 sp -> 27 H+ + 27 ADP + 27 phosphate + L-glycine + L-serine + 2 L-glutamine + 2 L-aspartate + 3 L-alanine + L-arginine + L-methionine + 2 L-leucine + 3 L-valine + 2 L-isoleucine + L-lysine + L-proline + L-tyrosine in the cytoplasm. r_KLMA_40391_SP_degradation, no gene assigned.
- 668 ATP + 668 H2O + KLMA 40404 subunit -> 668 H+ + 668 ADP + 668 phosphate + 44 L-glycine + 26 L-serine + 32 L-glutamate + 20 L-glutamine + 28 L-aspartate + 48 L-alanine + 23 L-asparagine + 18 L-arginine + 33 L-threonine + 9 L-cysteine + 6 L-tryptophan + 8 L-methionine + 33 L-leucine + 44 L-valine + 37 L-isoleucine + 36 L-lysine + 21 L-proline + 9 L-histidine + 23 L-phenylalanine + 17 L-tyrosine in the cytoplasm. r_KLMA_40404_subunit_degradation, no gene assigned.
- 27 ATP + 27 H2O + KLMA 40436 sp -> 27 H+ + 27 ADP + 27 phosphate + L-glycine + 3 L-serine + 2 L-glutamate + 2 L-glutamine + L-arginine + L-methionine + 2 L-leucine + 4 L-lysine + 3 L-proline + L-histidine + L-tyrosine in the cytoplasm. r_KLMA_40436_SP_degradation, no gene assigned.
- 27 ATP + 27 H2O + KLMA 40445 sp -> 27 H+ + 27 ADP + 27 phosphate + L-glutamine + 3 L-alanine + L-arginine + 2 L-methionine + L-leucine + 2 L-valine + 3 L-lysine + 2 L-proline + L-histidine + 4 L-phenylalanine + L-tyrosine in the cytoplasm. r_KLMA_40445_SP_degradation, no gene assigned.
- 27 ATP + 27 H2O + KLMA 40459 sp -> 27 H+ + 27 ADP + 27 phosphate + 2 L-serine + L-glutamate + 2 L-glutamine + 2 L-aspartate + 2 L-asparagine + L-arginine + L-cysteine + L-methionine + L-valine + L-isoleucine + L-lysine + L-histidine + 3 L-phenylalanine + 2 L-tyrosine in the cytoplasm. r_KLMA_40459_SP_degradation, no gene assigned.
- 27 ATP + 27 H2O + KLMA 40467 sp -> 27 H+ + 27 ADP + 27 phosphate + 2 L-glycine + L-serine + L-aspartate + L-asparagine + L-arginine + L-cysteine + 2 L-methionine + 4 L-leucine + 3 L-valine + L-isoleucine + L-proline + 2 L-phenylalanine + L-tyrosine in the cytoplasm. r_KLMA_40467_SP_degradation, no gene assigned.
- 27 ATP + 27 H2O + KLMA 40468 sp -> 27 H+ + 27 ADP + 27 phosphate + 2 L-serine + 2 L-glutamine + 3 L-alanine + L-asparagine + 3 L-arginine + 3 L-threonine + L-methionine + L-leucine + 2 L-valine + L-lysine + 2 L-phenylalanine in the cytoplasm. r_KLMA_40468_SP_degradation, no gene assigned.
- 557 ATP + 557 H2O + KLMA 40470 subunit -> 557 H+ + 557 ADP + 557 phosphate + 31 L-glycine + 26 L-serine + 23 L-glutamate + 14 L-glutamine + 33 L-aspartate + 28 L-alanine + 16 L-asparagine + 19 L-arginine + 31 L-threonine + 2 L-cysteine + 5 L-tryptophan + 10 L-methionine + 35 L-leucine + 31 L-valine + 30 L-isoleucine + 40 L-lysine + 15 L-proline + 7 L-histidine + 16 L-phenylalanine + 18 L-tyrosine in the cytoplasm. r_KLMA_40470_subunit_degradation, no gene assigned.
- 27 ATP + 27 H2O + KLMA 40471 sp -> 27 H+ + 27 ADP + 27 phosphate + 2 L-serine + 2 L-glutamate + L-alanine + 2 L-asparagine + L-arginine + L-methionine + 2 L-leucine + 2 L-valine + 3 L-isoleucine + L-lysine + 2 L-proline + L-histidine + L-tyrosine in the cytoplasm. r_KLMA_40471_SP_degradation, no gene assigned.
- 27 ATP + 27 H2O + KLMA 40486 sp -> 27 H+ + 27 ADP + 27 phosphate + 3 L-glycine + L-glutamate + 2 L-alanine + 2 L-asparagine + L-arginine + L-threonine + L-methionine + L-leucine + 2 L-valine + 5 L-lysine + 2 L-proline in the cytoplasm. r_KLMA_40486_SP_degradation, no gene assigned.
- 512 ATP + 512 H2O + KLMA 40488 subunit -> 512 H+ + 512 ADP + 512 phosphate + 15 L-glycine + 38 L-serine + 22 L-glutamate + 19 L-glutamine + 27 L-aspartate + 17 L-alanine + 26 L-asparagine + 16 L-arginine + 17 L-threonine + 5 L-cysteine + 3 L-tryptophan + 9 L-methionine + 42 L-leucine + 24 L-valine + 33 L-isoleucine + 30 L-lysine + 11 L-proline + 9 L-histidine + 17 L-phenylalanine + 15 L-tyrosine in the cytoplasm. r_KLMA_40488_subunit_degradation, no gene assigned.
- 27 ATP + 27 H2O + KLMA 40491 sp -> 27 H+ + 27 ADP + 27 phosphate + 3 L-glycine + 3 L-serine + 3 L-alanine + L-asparagine + L-threonine + L-methionine + L-leucine + 5 L-valine + L-isoleucine + L-lysine + L-phenylalanine in the cytoplasm. r_KLMA_40491_SP_degradation, no gene assigned.
- 27 ATP + 27 H2O + KLMA 40509 sp -> 27 H+ + 27 ADP + 27 phosphate + L-glycine + L-glutamine + 2 L-alanine + 3 L-threonine + L-cysteine + L-tryptophan + L-methionine + L-leucine + 3 L-valine + 3 L-isoleucine + L-lysine + L-proline + 2 L-tyrosine in the cytoplasm. r_KLMA_40509_SP_degradation, no gene assigned.
- 27 ATP + 27 H2O + KLMA 40511 sp -> 27 H+ + 27 ADP + 27 phosphate + 2 L-glycine + 2 L-alanine + L-arginine + L-threonine + L-tryptophan + L-methionine + L-leucine + 2 L-valine + 2 L-lysine + 4 L-proline + 3 L-phenylalanine + L-tyrosine in the cytoplasm. r_KLMA_40511_SP_degradation, no gene assigned.
- 27 ATP + 27 H2O + KLMA 40528 sp -> 27 H+ + 27 ADP + 27 phosphate + 4 L-serine + L-alanine + L-asparagine + L-methionine + 2 L-leucine + L-valine + 2 L-isoleucine + L-proline + 7 L-phenylalanine + L-tyrosine in the cytoplasm. r_KLMA_40528_SP_degradation, no gene assigned.
- 27 ATP + 27 H2O + KLMA 40569 sp -> 27 H+ + 27 ADP + 27 phosphate + L-glycine + 3 L-serine + L-glutamate + L-glutamine + 3 L-alanine + L-asparagine + 3 L-arginine + L-threonine + L-methionine + L-lysine + 3 L-proline + L-phenylalanine + L-tyrosine in the cytoplasm. r_KLMA_40569_SP_degradation, no gene assigned.
- 27 ATP + 27 H2O + KLMA 40583 sp -> 27 H+ + 27 ADP + 27 phosphate + 5 L-serine + L-alanine + 2 L-arginine + L-methionine + 2 L-leucine + 3 L-valine + L-isoleucine + 3 L-lysine + L-proline + L-phenylalanine + L-tyrosine in the cytoplasm. r_KLMA_40583_SP_degradation, no gene assigned.
- 750 ATP + 750 H2O + KLMA 40588 subunit -> 750 H+ + 750 ADP + 750 phosphate + 18 L-glycine + 58 L-serine + 44 L-glutamate + 13 L-glutamine + 30 L-aspartate + 17 L-alanine + 40 L-asparagine + 31 L-arginine + 36 L-threonine + 13 L-cysteine + 2 L-tryptophan + 14 L-methionine + 39 L-leucine + 35 L-valine + 41 L-isoleucine + 55 L-lysine + 35 L-proline + 8 L-histidine + 29 L-phenylalanine + 20 L-tyrosine in the cytoplasm. r_KLMA_40588_subunit_degradation, no gene assigned.
- 24 ATP + 24 H2O + KLMA 40592 sp -> 24 H+ + 24 ADP + 24 phosphate + 2 L-serine + L-alanine + L-asparagine + L-arginine + L-cysteine + L-tryptophan + L-methionine + 6 L-leucine + 2 L-valine + L-isoleucine + L-lysine + L-phenylalanine in the cytoplasm. r_KLMA_40592_SP_degradation, no gene assigned.
- 501 ATP + 501 H2O + KLMA 40624 subunit -> 501 H+ + 501 ADP + 501 phosphate + 36 L-glycine + 24 L-serine + 26 L-glutamate + 8 L-glutamine + 17 L-aspartate + 34 L-alanine + 23 L-asparagine + 12 L-arginine + 24 L-threonine + 12 L-cysteine + 4 L-tryptophan + 17 L-methionine + 27 L-leucine + 29 L-valine + 28 L-isoleucine + 29 L-lysine + 11 L-proline + 9 L-histidine + 8 L-phenylalanine + 9 L-tyrosine in the cytoplasm. r_KLMA_40624_subunit_degradation, no gene assigned.
- 27 ATP + 27 H2O + KLMA 40627 sp -> 27 H+ + 27 ADP + 27 phosphate + L-glycine + 3 L-serine + 3 L-glutamate + L-glutamine + 2 L-aspartate + 2 L-alanine + L-asparagine + 3 L-arginine + L-methionine + L-leucine + L-proline + 2 L-tyrosine in the cytoplasm. r_KLMA_40627_SP_degradation, no gene assigned.
- 27 ATP + 27 H2O + KLMA 50001 sp -> 27 H+ + 27 ADP + 27 phosphate + L-glycine + 5 L-serine + 5 L-glutamate + L-glutamine + 2 L-alanine + 2 L-asparagine + L-methionine + L-leucine + L-valine + L-lysine + L-phenylalanine in the cytoplasm. r_KLMA_50001_SP_degradation, no gene assigned.
- 677 ATP + 677 H2O + KLMA 50012 subunit -> 677 H+ + 677 ADP + 677 phosphate + 44 L-glycine + 34 L-serine + 36 L-glutamate + 16 L-glutamine + 24 L-aspartate + 53 L-alanine + 25 L-asparagine + 19 L-arginine + 36 L-threonine + 4 L-cysteine + 5 L-tryptophan + 6 L-methionine + 37 L-leucine + 44 L-valine + 36 L-isoleucine + 35 L-lysine + 19 L-proline + 8 L-histidine + 21 L-phenylalanine + 20 L-tyrosine in the cytoplasm. r_KLMA_50012_subunit_degradation, no gene assigned.
- 27 ATP + 27 H2O + KLMA 50020 sp -> 27 H+ + 27 ADP + 27 phosphate + L-glycine + 2 L-serine + L-glutamine + L-aspartate + 2 L-asparagine + L-arginine + L-threonine + L-cysteine + L-methionine + 2 L-leucine + 2 L-valine + 2 L-isoleucine + L-lysine + 2 L-proline + L-phenylalanine in the cytoplasm. r_KLMA_50020_SP_degradation, no gene assigned.
- 27 ATP + 27 H2O + KLMA 50032 sp -> 27 H+ + 27 ADP + 27 phosphate + L-glycine + L-serine + L-glutamate + L-aspartate + L-asparagine + L-arginine + 2 L-threonine + L-methionine + 5 L-leucine + L-isoleucine + 3 L-lysine + L-phenylalanine + 2 L-tyrosine in the cytoplasm. r_KLMA_50032_SP_degradation, no gene assigned.
- 646 ATP + 646 H2O + KLMA 50050 subunit -> 646 H+ + 646 ADP + 646 phosphate + 39 L-glycine + 40 L-serine + 29 L-glutamate + 19 L-glutamine + 24 L-aspartate + 46 L-alanine + 19 L-asparagine + 25 L-arginine + 24 L-threonine + 4 L-cysteine + 2 L-tryptophan + 14 L-methionine + 45 L-leucine + 32 L-valine + 28 L-isoleucine + 34 L-lysine + 22 L-proline + 12 L-histidine + 18 L-phenylalanine + 22 L-tyrosine in the cytoplasm. r_KLMA_50050_subunit_degradation, no gene assigned.
- 27 ATP + 27 H2O + KLMA 50065 sp -> 27 H+ + 27 ADP + 27 phosphate + L-glycine + L-serine + 2 L-glutamate + L-asparagine + 2 L-arginine + L-threonine + 2 L-tryptophan + L-methionine + 3 L-leucine + L-isoleucine + L-lysine + 4 L-phenylalanine + L-tyrosine in the cytoplasm. r_KLMA_50065_SP_degradation, no gene assigned.
- 27 ATP + 27 H2O + KLMA 50071 sp -> 27 H+ + 27 ADP + 27 phosphate + L-serine + L-glutamine + 4 L-alanine + L-threonine + L-cysteine + L-methionine + 5 L-leucine + 2 L-isoleucine + L-lysine + 2 L-phenylalanine + 2 L-tyrosine in the cytoplasm. r_KLMA_50071_SP_degradation, no gene assigned.
- 516 ATP + 516 H2O + KLMA 50095 subunit -> 516 H+ + 516 ADP + 516 phosphate + 23 L-glycine + 34 L-serine + 31 L-glutamate + 10 L-glutamine + 25 L-aspartate + 10 L-alanine + 33 L-asparagine + 21 L-arginine + 17 L-threonine + 5 L-cysteine + 4 L-tryptophan + 5 L-methionine + 38 L-leucine + 25 L-valine + 25 L-isoleucine + 27 L-lysine + 16 L-proline + 9 L-histidine + 23 L-phenylalanine + 17 L-tyrosine in the cytoplasm. r_KLMA_50095_subunit_degradation, no gene assigned.
- 1242 ATP + 1242 H2O + KLMA 50104 subunit -> 1242 H+ + 1242 ADP + 1242 phosphate + 80 L-glycine + 59 L-serine + 80 L-glutamate + 25 L-glutamine + 74 L-aspartate + 58 L-alanine + 43 L-asparagine + 38 L-arginine + 48 L-threonine + 6 L-cysteine + 8 L-tryptophan + 13 L-methionine + 71 L-leucine + 76 L-valine + 54 L-isoleucine + 86 L-lysine + 32 L-proline + 20 L-histidine + 46 L-phenylalanine + 40 L-tyrosine in the cytoplasm. r_KLMA_50104_subunit_degradation, no gene assigned.
- 27 ATP + 27 H2O + KLMA 50121 sp -> 27 H+ + 27 ADP + 27 phosphate + 3 L-serine + 5 L-glutamate + L-glutamine + L-aspartate + 2 L-alanine + L-asparagine + L-threonine + L-methionine + L-leucine + 2 L-valine + 2 L-lysine + L-tyrosine in the cytoplasm. r_KLMA_50121_SP_degradation, no gene assigned.